One subsystem of 2015_08_27_model (marichards/methanococcus), a genome-scale metabolic model of an organism or community that the file does not name: 19 reactions and 2 genes.

reaction | equation | compartment | EC | gene rule | PMID
aminopeptidase | H + H2O + met-L-ala-L ⇌ L-Methionine + L-Alanine | cytosol | - | mmp1204 or mmp1444 | -
aminopeptidase | H2O + ala-L-Thr-L ⇌ L-Alanine + L-Threonine | cytosol | - | mmp1204 or mmp1444 | -
aminopeptidase | H2O + ala-L-glu-L ⇌ L-Alanine + L-Glutamate | cytosol | - | mmp1204 or mmp1444 | -
aminopeptidase | H2O + L-alanylglycine ⇌ L-Alanine + Glycine | cytosol | 3.4.13.18 | mmp1204 or mmp1444 | -
aminopeptidase | H2O + gly-asp-L ⇌ L-Aspartate + Glycine | cytosol | 3.4.13.18 | mmp1204 or mmp1444 | -
Gly-Cys aminopeptidase | H2O + Gly-Cys ⇌ Glycine + L-Cysteine | cytosol | 3.4.11.2 | mmp1204 or mmp1444 | -
aminopeptidase | H2O + gly-asn-L ⇌ Glycine + L-Asparagine | cytosol | - | mmp1204 or mmp1444 | -
Gly-Leu aminopeptidase | H2O + Gly-Leu ⇌ Glycine + L-Leucine | cytosol | 3.4.11.2 | mmp1204 or mmp1444 | -
membrane alanyl aminopeptidase | H2O + Cys-Gly ⇌ Glycine + L-Cysteine | cytosol | 3.4.11.2, 3.4.11.1, 3.4.11.23, 3.4.13.3 | mmp1204 or mmp1444 | -
aminopeptidase | H2O + Gly-Gln ⇌ Glycine + L-Glutamine | cytosol | 3.4.13.18 | mmp1204 or mmp1444 | -
Gly-Phe aminopeptidase | H2O + Gly-Phe ⇌ Glycine + L-Phenylalanine | cytosol | 3.4.11.2 | mmp1204 or mmp1444 | -
aminopeptidase | H2O + gly-glu-L ⇌ Glycine + L-Glutamate | cytosol | - | mmp1204 or mmp1444 | -
Gly-Try aminopeptidase | H2O + Gly-Tyr ⇌ Glycine + L-Tyrosine | cytosol | 3.4.11.2 | mmp1204 or mmp1444 | -
aminopeptidase | H2O + Gly-Met ⇌ L-Methionine + Glycine | cytosol | 3.4.13.18 | mmp1204 or mmp1444 | -
aminopeptidase | H2O + Ala-Gln ⇌ L-Alanine + L-Glutamine | cytosol | 3.4.13.18 | mmp1204 or mmp1444 | -
aminopeptidase | H2O + ala-L-asp-L ⇌ L-Alanine + L-Aspartate | cytosol | 3.4.13.18 | mmp1204 or mmp1444 | -
aminopeptidase | H2O + Ala-His ⇌ L-Alanine + L-Histidine | cytosol | 3.4.13.18 | mmp1204 or mmp1444 | -
aminopeptidase | H2O + gly-pro-L → H + Glycine + L-Proline | cytosol | - | mmp1204 or mmp1444 | -
aminopeptidase | H2O + Ala-Leu → L-Alanine + L-Leucine | cytosol | 3.4.13.18 | mmp1204 or mmp1444 | -

Genes: mmp1204, mmp1444

Subsystem: Protein Degradation